Cardiolipin Biosynthesis CL(18:1(9Z)/16:1(9Z)/22:6(4Z,7Z,10Z,13Z,16Z,19Z)/18:1(9Z)) (SMP0094421, PW095442)

Organism: Rattus norvegicus
Category: Metabolic

Summary:
Cardiolipin (CL) is an important component of the inner mitochondrial membrane where it constitutes about 20% of the total lipid composition. It is essential for the optimal function of numerous enzymes that are involved in mitochondrial energy metabolism (Wikipedia). Cardiolipin biosynthesis occurs mainly in the mitochondria, but there also exists an alternative synthesis route for CDP-diacylglycerol that takes place in the endoplasmic reticulum. This second route may supplement this pathway. All membrane-localized enzymes are coloured dark green in the image. First, dihydroxyacetone phosphate (or glycerone phosphate) from glycolysis is used by the cytosolic enzyme glycerol-3-phosphate dehydrogenase [NAD(+)] to synthesize sn-glycerol 3-phosphate. Second, the mitochondrial outer membrane enzyme glycerol-3-phosphate acyltransferase esterifies an acyl-group to the sn-1 position of sn-glycerol 3-phosphate to form 1-acyl-sn-glycerol 3-phosphate (lysophosphatidic acid or LPA). Third, the enzyme 1-acyl-sn-glycerol-3-phosphate acyltransferase converts LPA into phosphatidic acid (PA or 1,2-diacyl-sn-glycerol 3-phosphate) by esterifying an acyl-group to the sn-2 position of the glycerol backbone. PA is then transferred to the inner mitochondrial membrane to continue cardiolipin synthesis. Fourth, magnesium-dependent phosphatidate cytidylyltransferase catalyzes the conversion of PA into CDP-diacylglycerol. Fifth, CDP-diacylglycerol--glycerol-3-phosphate 3-phosphatidyltransferase synthesizes phosphatidylglycerophosphate (PGP). Sixth, phosphatidylglycerophosphatase and protein-tyrosine phosphatase dephosphorylates PGP to form phosphatidylglycerol (PG). Last, cardiolipin synthase catalyzes the synthesis of cardiolipin by transferring a phosphatidyl group from a second CDP-diacylglycerol to PG. It requires a divalent metal cation cofactor.

Reactions:
1. NADH + Dihydroxyacetone phosphate + Hydrogen Ion => NAD + Glycerol 3-phosphate; catalysed by Glycerol-3-phosphate dehydrogenase [NAD(+)], cytoplasmic (Gpd1l)
2. Oleoyl-CoA + Glycerol 3-phosphate => Coenzyme A + LPA(18:1(9Z)/0:0); catalysed by Glycerol-3-phosphate acyltransferase 2, mitochondrial (Gpat2)
3. LPA(18:1(9Z)/0:0) + Palmitoleyl-CoA => Coenzyme A + PA(18:1(9Z)/16:1(9Z)); catalysed by 1-acylglycerol-3-phosphate O-acyltransferase 1
4. Transport: PA(18:1(9Z)/16:1(9Z)) [Mitochondrial Outer Membrane] => PA(18:1(9Z)/16:1(9Z)) [Mitochondrial Inner Membrane]
5. PA(18:1(9Z)/16:1(9Z)) + Cytidine triphosphate => CDP-DG(18:1(9Z)/16:1(9Z)) + Pyrophosphate; catalysed by Phosphatidate cytidylyltransferase (Cds2); EC 2.7.7.41
6. CDP-DG(18:1(9Z)/16:1(9Z)) + Glycerol 3-phosphate => Cytidine monophosphate + PGP(18:1(9Z)/16:1(9Z)); catalysed by CDP-diacylglycerol--glycerol-3-phosphate 3-phosphatidyltransferase (Pgs1); EC 2.7.8.5
7. PGP(18:1(9Z)/16:1(9Z)) + Water => PG(18:1(9Z)/16:1(9Z)) + Phosphate; catalysed by Phosphatidylglycerophosphatase and protein-tyrosine phosphatase 1 (Ptpmt1)
8. CDP-DG(22:6(4Z,7Z,10Z,13Z,16Z,19Z)/18:1(9Z)) + PG(18:1(9Z)/16:1(9Z)) => Cytidine monophosphate + CL(18:1(9Z)/16:1(9Z)/22:6(4Z,7Z,10Z,13Z,16Z,19Z)/18:1(9Z)); catalysed by Cardiolipin synthase (CMP-forming) (Crls1)

Linked pathways:
Glycolysis via Dihydroxyacetone phosphate

Proteins:
Phosphatidate cytidylyltransferase (Cds2, G3V8W2); Phosphatidylglycerophosphatase and protein-tyrosine phosphatase 1 (Ptpmt1, G3V7B6); CDP-diacylglycerol--glycerol-3-phosphate 3-phosphatidyltransferase (Pgs1, D4A5W8); Cardiolipin synthase (CMP-forming) (Crls1, Q5U2V5); Glycerol-3-phosphate dehydrogenase [NAD(+)] (Gpd1l, D3ZAP9); Glycerol-3-phosphate acyltransferase 2, mitochondrial (Gpat2, D3ZI76); 1-acylglycerol-3-phosphate O-acyltransferase 1

Metabolites:
CDP-DG(18:1(9Z)/16:1(9Z)); CDP-DG(22:6(4Z,7Z,10Z,13Z,16Z,19Z)/18:1(9Z)); CL(18:1(9Z)/16:1(9Z)/22:6(4Z,7Z,10Z,13Z,16Z,19Z)/18:1(9Z)); Coenzyme A; Cytidine monophosphate; Cytidine triphosphate; Dihydroxyacetone phosphate; Glycerol 3-phosphate; Hydrogen Ion; LPA(18:1(9Z)/0:0); NAD; NADH; Oleoyl-CoA; PA(18:1(9Z)/16:1(9Z)); PG(18:1(9Z)/16:1(9Z)); PGP(18:1(9Z)/16:1(9Z)); Palmitoleyl-CoA; Phosphate; Pyrophosphate; Water